One carbon pool by folate in an organism or community that the file does not name
Subsystem of SRR9220484.asm1 (Gibbons-Lab/2021_microbiome_course_data), a genome-scale metabolic model of an organism or community that the file does not name. It holds 3 reactions and 5 genes.
The model file names no subsystems; reactions are grouped by the subsystem or pathway that their identifiers have in BiGG, VMH, KEGG or MetaCyc, so a group may be only a fragment of its pathway.

1. Dihydrofolate reductase (NAD+), EC 1.5.1.3
   7,8-Dihydrofolate + H+ + NADH -> NAD+ + 5,6,7,8-Tetrahydrofolate  (cytosol)
   Genes: k141_30_166 or k141_35_88
   KEGG R00936; MetaNetX MNXR97402

2. Glycine cleavage complex, EC 2.1.2.10
   S Aminomethyldihydrolipoylprotein CH6NS2X + 5,6,7,8-Tetrahydrofolate -> Dihydrolipolprotein H2S2X + 5,10-Methylenetetrahydrofolate + Ammonium  (cytosol)
   Genes: k141_53_68 or (k141_53_67 and k141_53_68)
   KEGG R04125; MetaNetX MNXR100068

3. FGFT_1
   N1-(5-Phospho-D-ribosyl)glycinamide + H2O + 5,10-Methenyltetrahydrofolate -> N2-Formyl-N1-(5-phospho-D-ribosyl)glycinamide + 2 H+ + 5,6,7,8-Tetrahydrofolate  (cytosol)
   Genes: k141_104_219

Genes: k141_30_166, k141_35_88, k141_104_219, k141_53_68, k141_53_67